Terpenoid backbone biosynthesis in Escherichia coli P0305260 9
Subsystem of AGORA2 Escherichia coli P0305260 9, a genome-scale metabolic model of Escherichia coli P0305260 9, version 2.01. It holds 16 reactions and 9 genes.

1. 1-deoxy-D-xylulose 5-phosphate synthase, EC 4.1.3.37
   Glyceraldehyde 3-phosphate + proton + Pyruvate => Carbon dioxide + 1-deoxy-D-xylulose 5-phosphate  (cytosol)
   Genes: 1116083.3.459.peg

2. 1-deoxy-D-xylulose reductoisomerase, reversible, EC 1.1.1.267
   1-deoxy-D-xylulose 5-phosphate + proton + Nicotinamide adenine dinucleotide phosphate - reduced <=> 2-C-methyl-D-erythritol 4-phosphate + Nicotinamide adenine dinucleotide phosphate  (cytosol)
   Genes: ECP03052609_RS00815

3. 2-C-methyl-D-erythritol 4-phosphate cytidylyltransferase, EC 2.7.7.60
   2-C-methyl-D-erythritol 4-phosphate + CTP + proton => 4-(cytidine 5-diphospho)-2-C-methyl-D-erythritol + Diphosphate  (cytosol)
   Genes: ECP03052609_RS14785

4. 4-(cytidine 5-diphospho)-2-C-methyl-D-erythritol kinase, EC 2.7.1.148
   4-(cytidine 5-diphospho)-2-C-methyl-D-erythritol + ATP => 2-phospho-4-(cytidine 5-diphospho)-2-C-methyl-D-erythritol + ADP + proton  (cytosol)
   Genes: ECP03052609_RS07170

5. 2-C-methyl-D-erythritol 2,4-cyclodiphosphate synthase, EC 4.6.1.12
   2-phospho-4-(cytidine 5-diphospho)-2-C-methyl-D-erythritol => 2-C-methyl-D-erythritol 2,4-cyclodiphosphate + CMP  (cytosol)
   Genes: ECP03052609_RS14780

6. 2C-methyl-D-erythritol 2,4 cyclodiphosphate dehydratase, EC 1.17.7.1
   2-C-methyl-D-erythritol 2,4-cyclodiphosphate + Nicotinamide adenine dinucleotide - reduced => 1-hydroxy-2-methyl-2-(E)-butenyl 4-diphosphate + Water + Nicotinamide adenine dinucleotide  (cytosol)
   Genes: ECP03052609_RS13700

7. 1-hydroxy-2-methyl-2-(E)-butenyl 4-diphosphate reductase (dmpp), EC 1.17.1.2
   1-hydroxy-2-methyl-2-(E)-butenyl 4-diphosphate + proton + Nicotinamide adenine dinucleotide - reduced => Dimethylallyl diphosphate + Water + Nicotinamide adenine dinucleotide  (cytosol)
   Genes: ECP03052609_RS00075

8. 4-hydroxy-3-methylbut-2-enyl diphosphate reductase (NADP), reversible, EC 1.17.1.2
   1-hydroxy-2-methyl-2-(E)-butenyl 4-diphosphate + proton + Nicotinamide adenine dinucleotide phosphate - reduced <=> Dimethylallyl diphosphate + Water + Nicotinamide adenine dinucleotide phosphate  (cytosol)
   Genes: ECP03052609_RS00075

9. 1-hydroxy-2-methyl-2-(E)-butenyl 4-diphosphate reductase (ipdp), EC 1.17.1.2
   1-hydroxy-2-methyl-2-(E)-butenyl 4-diphosphate + proton + Nicotinamide adenine dinucleotide - reduced => Water + Isopentenyl diphosphate + Nicotinamide adenine dinucleotide  (cytosol)
   Genes: ECP03052609_RS00075

10. geranylgeranyltranstransferase, EC 2.5.1.81
   2-trans,6-trans,10-trans-geranylgeranyl diphosphate(3-) + Isopentenyl diphosphate => all-trans-Pentaprenyl diphosphate + Diphosphate  (cytosol)
   Genes: ECP03052609_RS17165

11. trans-pentaprenyltranstransferase, EC 2.5.1.90
   Isopentenyl diphosphate + all-trans-Pentaprenyl diphosphate => all-trans-Hexaprenyl diphosphate + Diphosphate  (cytosol)
   Genes: ECP03052609_RS17165

12. trans-hexaprenyltranstransferase, EC 2.5.1.30
   all-trans-Hexaprenyl diphosphate + Isopentenyl diphosphate => all-trans-Heptaprenyl diphosphate + Diphosphate  (cytosol)
   Genes: ECP03052609_RS17165

13. all-trans-Heptaprenyltransferase, EC 2.5.1.90
   all-trans-Heptaprenyl diphosphate + Isopentenyl diphosphate => all-trans-Octaprenyl diphosphate + Diphosphate  (cytosol)
   Genes: ECP03052609_RS17165

14. prenyl transferase, EC 2.5.1.30
   Farnesyl diphosphate + 4 Isopentenyl diphosphate => all-trans-Heptaprenyl diphosphate + 4 Diphosphate  (cytosol)

15. isopentenyl-diphosphateNAD(P)+ oxidoreductase, EC 1.17.1.2
   1-hydroxy-2-methyl-2-(E)-butenyl 4-diphosphate + proton + Nicotinamide adenine dinucleotide phosphate - reduced => Water + Isopentenyl diphosphate + Nicotinamide adenine dinucleotide phosphate  (cytosol)
   Genes: ECP03052609_RS00075

16. solanesyl-diphosphate:4-hydroxybenzoate nonaprenyltransferase
   4-hydroxybenzoate + all-trans-Nonaprenyl diphosphate; solanesyl diphosphate <=> Nonaprenyl-4-hydroxybenzoate + Diphosphate  (cytosol)
   Genes: ECP03052609_RS21770

Genes: ECP03052609_RS07170, ECP03052609_RS00075, ECP03052609_RS00815, 1116083.3.459.peg, ECP03052609_RS17165, ECP03052609_RS13700, ECP03052609_RS14780, ECP03052609_RS14785, ECP03052609_RS21770